Citrate cycle (TCA cycle) - Mannheimia pernigra ZY170218
KEGG pathway mann00020
Organism: Mannheimia pernigra ZY170218 (Prokaryotes > Bacteria > other Gammaproteobacteria > Mannheimia)
Projected from a reference pathway through KEGG orthologs, so not all of it need apply to this organism.
Class: Metabolism > Carbohydrate metabolism

The citrate cycle (TCA cycle, Krebs cycle) is an important aerobic pathway for the final steps of the oxidation of carbohydrates and fatty acids. The cycle starts with acetyl-CoA, the activated form of acetate, derived from glycolysis and pyruvate oxidation for carbohydrates and from beta oxidation of fatty acids. The two-carbon acetyl group in acetyl-CoA is transferred to the four-carbon compound of oxaloacetate to form the six-carbon compound of citrate. In a series of reactions two carbons in citrate are oxidized to CO2 and the reaction pathway supplies NADH for use in the oxidative phosphorylation and other metabolic processes. The pathway also supplies important precursor metabolites including 2-oxoglutarate. At the end of the cycle the remaining four-carbon part is transformed back to oxaloacetate. According to the genome sequence data, many organisms seem to lack genes for the full cycle, but contain genes for specific segments.

Citrate cycle (TCA cycle, Krebs cycle) (module M00009, complete in this genome):
1) Acetyl-CoA + Oxaloacetate <=> Citrate. Citrate + CoA <=> Acetyl-CoA + H2O + Oxaloacetate (R00351, EC 2.3.3.1). Catalysed by citrate synthase: GM695_07700.
2) Citrate <=> Isocitrate. Citrate <=> cis-Aconitate + H2O (R01325, EC 4.2.1.3). Catalysed by aconitate hydratase 2 / 2-methylisocitrate dehydratase: acnB (GM695_07710). Then: Isocitrate <=> cis-Aconitate + H2O (R01900, EC 4.2.1.3). Catalysed by aconitate hydratase 2 / 2-methylisocitrate dehydratase: acnB. Alternatively: Citrate <=> Isocitrate (R01324, EC 4.2.1.3). Catalysed by aconitate hydratase 2 / 2-methylisocitrate dehydratase: acnB.
3) Isocitrate => 2-Oxoglutarate. Isocitrate + NADP+ <=> Oxalosuccinate + NADPH + H+ (R01899, EC 1.1.1.42). Catalysed by isocitrate dehydrogenase: GM695_07705. Then: Oxalosuccinate <=> 2-Oxoglutarate + CO2 (R00268, EC 1.1.1.42). Catalysed by isocitrate dehydrogenase: GM695_07705. Alternatively: Isocitrate + NADP+ <=> 2-Oxoglutarate + CO2 + NADPH + H+ (R00267, EC 1.1.1.42). Catalysed by isocitrate dehydrogenase: GM695_07705.
4) 2-Oxoglutarate + Enzyme N6-(lipoyl)lysine => [Dihydrolipoyllysine-residue succinyltransferase] S-succinyldihydrolipoyllysine. 2-Oxoglutarate + Thiamin diphosphate <=> 3-Carboxy-1-hydroxypropyl-ThPP + CO2 (R00621, EC 1.2.4.2). Catalysed by 2-oxoglutarate dehydrogenase E1 component: sucA (GM695_06630). Then: 3-Carboxy-1-hydroxypropyl-ThPP + Enzyme N6-(lipoyl)lysine <=> [Dihydrolipoyllysine-residue succinyltransferase] S-succinyldihydrolipoyllysine + Thiamin diphosphate (R03316, EC 1.2.4.2). Catalysed by 2-oxoglutarate dehydrogenase E1 component: sucA. Alternatively: 2-Oxoglutarate + Enzyme N6-(lipoyl)lysine <=> [Dihydrolipoyllysine-residue succinyltransferase] S-succinyldihydrolipoyllysine + CO2 (R01700, EC 1.2.4.2). Catalysed by 2-oxoglutarate dehydrogenase E1 component: sucA.
5) [Dihydrolipoyllysine-residue succinyltransferase] S-succinyldihydrolipoyllysine <=> Succinyl-CoA + Enzyme N6-(dihydrolipoyl)lysine. Succinyl-CoA + Enzyme N6-(dihydrolipoyl)lysine <=> CoA + [Dihydrolipoyllysine-residue succinyltransferase] S-succinyldihydrolipoyllysine (R02570, EC 2.3.1.61). Catalysed by 2-oxoglutarate dehydrogenase E2 component (dihydrolipoamide succinyltransferase): odhB (GM695_06625).
6) Enzyme N6-(dihydrolipoyl)lysine <=> Enzyme N6-(lipoyl)lysine. Enzyme N6-(dihydrolipoyl)lysine + NAD+ <=> Enzyme N6-(lipoyl)lysine + NADH + H+ (R07618, EC 1.8.1.4). Catalysed by dihydrolipoyl dehydrogenase: lpdA (GM695_09835).
7) Succinyl-CoA <=> Succinate. ATP + Succinate + CoA <=> ADP + Orthophosphate + Succinyl-CoA (R00405, EC 6.2.1.5). Catalysed by succinyl-CoA synthetase alpha subunit: sucD (GM695_06615); succinyl-CoA synthetase beta subunit: sucC (GM695_06620).
8) Succinate <=> Fumarate. Quinone + Succinate <=> Hydroquinone + Fumarate (R02164, EC 1.3.5.1). Catalysed by succinate dehydrogenase flavoprotein subunit: frdA (GM695_01845); succinate dehydrogenase iron-sulfur subunit: GM695_01840; succinate dehydrogenase subunit C: frdC (GM695_01835); succinate dehydrogenase subunit D: frdD (GM695_01830).
9) Fumarate <=> (S)-Malate. (S)-Malate <=> Fumarate + H2O (R01082, EC 4.2.1.2). Catalysed by fumarate hydratase, class II: fumC (GM695_01755).
10) (S)-Malate <=> Oxaloacetate. (S)-Malate + NAD+ <=> Oxaloacetate + NADH + H+ (R00342, EC 1.1.1.37). Catalysed by malate dehydrogenase: mdh (GM695_10540).

Pyruvate oxidation, pyruvate => acetyl-CoA (module M00307, complete in this genome):
1) Pyruvate + Thiamin diphosphate => 2-(alpha-Hydroxyethyl)thiamine diphosphate. Pyruvate + Thiamin diphosphate <=> 2-(alpha-Hydroxyethyl)thiamine diphosphate + CO2 (R00014, EC 1.2.4.1). Catalysed by pyruvate dehydrogenase E1 component: aceE (GM695_09845).
2) 2-(alpha-Hydroxyethyl)thiamine diphosphate + Enzyme N6-(lipoyl)lysine <=> [Dihydrolipoyllysine-residue acetyltransferase] S-acetyldihydrolipoyllysine + Thiamin diphosphate (R03270, EC 1.2.4.1). Catalysed by pyruvate dehydrogenase E1 component: aceE.
3) [Dihydrolipoyllysine-residue acetyltransferase] S-acetyldihydrolipoyllysine <=> Acetyl-CoA + Enzyme N6-(dihydrolipoyl)lysine. Acetyl-CoA + Enzyme N6-(dihydrolipoyl)lysine <=> CoA + [Dihydrolipoyllysine-residue acetyltransferase] S-acetyldihydrolipoyllysine (R02569, EC 2.3.1.12). Catalysed by pyruvate dehydrogenase E2 component (dihydrolipoyllysine-residue acetyltransferase): aceF (GM695_09840).
* Alternative to steps 1-3: Pyruvate => Acetyl-CoA. Pyruvate + CoA + NAD+ <=> Acetyl-CoA + CO2 + NADH + H+ (R00209, EC 1.2.1.104). Catalysed by pyruvate dehydrogenase E1 component: aceE; dihydrolipoyl dehydrogenase: lpdA; pyruvate dehydrogenase E2 component (dihydrolipoyllysine-residue acetyltransferase): aceF.
4) Enzyme N6-(dihydrolipoyl)lysine <=> Enzyme N6-(lipoyl)lysine. Reaction R07618 (lpdA), as in step 6 of module M00009.

Further reactions:
* Oxaloacetate => Phosphoenolpyruvate. ATP + Oxaloacetate <=> ADP + Phosphoenolpyruvate + CO2 (R00341, EC 4.1.1.49). Catalysed by phosphoenolpyruvate carboxykinase (ATP): pckA (GM695_06220).

Compounds on the reference map, across all species:
Pyruvate; Acetyl-CoA; 2-Oxoglutarate; Oxaloacetate; Succinate; Thiamin diphosphate; Phosphoenolpyruvate; Succinyl-CoA; Fumarate; (S)-Malate; Citrate; Isocitrate; cis-Aconitate; 2-(alpha-Hydroxyethyl)thiamine diphosphate; Oxalosuccinate; 3-Carboxy-1-hydroxypropyl-ThPP; Enzyme N6-(lipoyl)lysine; Enzyme N6-(dihydrolipoyl)lysine; [Dihydrolipoyllysine-residue succinyltransferase] S-succinyldihydrolipoyllysine; [Dihydrolipoyllysine-residue acetyltransferase] S-acetyldihydrolipoyllysine

Modules complete in this genome:
* Citrate cycle, first carbon oxidation, oxaloacetate => 2-oxoglutarate (M00010)
* Citrate cycle, second carbon oxidation, 2-oxoglutarate => oxaloacetate (M00011)
* Gluconeogenesis, oxaloacetate => fructose-6P (M00003)
* Citrate cycle (TCA cycle, Krebs cycle) (M00009)
* Pyruvate oxidation, pyruvate => acetyl-CoA (M00307)

Related pathways:
* Glycolysis / Gluconeogenesis; Ascorbate and aldarate metabolism; Fatty acid biosynthesis; Fatty acid degradation; Oxidative phosphorylation; Arginine biosynthesis; Alanine, aspartate and glutamate metabolism; Valine, leucine and isoleucine degradation; Tyrosine metabolism; D-Amino acid metabolism; Glyoxylate and dicarboxylate metabolism
